Transport, extracellular in Enterococcus faecalis TX0012 (part 1 of 2)
Subsystem of AGORA2 Enterococcus faecalis TX0012, a genome-scale metabolic model of Enterococcus faecalis TX0012, version 2.01. It holds 171 reactions and 197 genes.

1. 1,5-Diaminopentane (cadaverine) export
   1,5-Diaminopentane [cytosol] → 1,5-Diaminopentane [extracellular space]

2. 2-Oxobutanoate transport via proton symport, reversible
   2-Oxobutanoate [extracellular space] + H+ [extracellular space] ⇌ 2-Oxobutanoate [cytosol] + H+ [cytosol]

3. 4-aminobenzoic acid transport via proton symport
   4-Aminobenzoate [extracellular space] + H+ [extracellular space] → 4-Aminobenzoate [cytosol] + H+ [cytosol]

4. 5-Fluorouracil transport via Faciliated Diffusion
   5-Fluorouracil [extracellular space] ⇌ 5-Fluorouracil [cytosol]

5. Acetaldehyde Reversible Transport
   Acetaldehyde [extracellular space] ⇌ Acetaldehyde [cytosol]

6. N-acetylglucosamine transport via proton symport irreversible
   N-acetyl-D-glucosamine [extracellular space] + H+ [extracellular space] → N-acetyl-D-glucosamine [cytosol] + H+ [cytosol]

7. N-Acetyl-D-glucosamine transport via PEP:Pyr PTS, EC 2.7.1.69
   N-acetyl-D-glucosamine [extracellular space] + Phosphoenolpyruvate [cytosol] → N-acetyl-D-glucosamine 6-phosphate(2-) [cytosol] + Pyruvate [cytosol]
   Genes: HMPREF9499_RS04530 and HMPREF9499_RS09245 and unknown gene and HMPREF9499_RS09245

8. Transport of Pyruvate Reversible via Proton Symport
   H+ [extracellular space] + Pyruvate [extracellular space] ⇌ H+ [cytosol] + Pyruvate [cytosol]

9. R acetoin diffusion
   (R)-Acetoin [extracellular space] ⇌ (R)-Acetoin [cytosol]

10. acetate transporter
   Acetate [extracellular space] ⇌ Acetate [cytosol]

11. adenine transport in via proton symport
   Adenine [extracellular space] + H+ [extracellular space] → Adenine [cytosol] + H+ [cytosol]

12. Adenosine Transport Cnt3
   Adenosine [extracellular space] + H+ [extracellular space] ⇌ Adenosine [cytosol] + H+ [cytosol]

13. Adenosylcobalamin transport via ABC system
   Adenosylcobalamin [extracellular space] + ATP [cytosol] + H2O [cytosol] → Adenosylcobalamin [cytosol] + ADP [cytosol] + H+ [cytosol] + phosphate [cytosol]
   Genes: 749496.3.1076_55.peg or 749496.3.1077_56.peg or 749496.3.1078_54.peg

14. L-alanyl-L-aspartate transport via ABC system
   L-alanyl-L-aspartate [extracellular space] + ATP [cytosol] + H2O [cytosol] → ADP [cytosol] + L-alanyl-L-aspartate [cytosol] + H+ [cytosol] + phosphate [cytosol]
   Genes: (HMPREF9499_RS13965 or HMPREF9499_RS06935) or (HMPREF9499_RS13955 or HMPREF9499_RS06925) or (HMPREF9499_RS13960 or HMPREF9499_RS06940) or (HMPREF9499_RS13940 or HMPREF9499_RS03255 or HMPREF9499_RS06840 or HMPREF9499_RS04080 or HMPREF9499_RS16490 or HMPREF9499_RS06920 or HMPREF9499_RS12945 or HMPREF9499_RS09255 or HMPREF9499_RS04850 or HMPREF9499_RS05830)

15. L-alanyl-L-glutamine transport via ABC system
   L-alanyl-L-glutamine [extracellular space] + ATP [cytosol] + H2O [cytosol] → ADP [cytosol] + L-alanyl-L-glutamine [cytosol] + H+ [cytosol] + phosphate [cytosol]
   Genes: (HMPREF9499_RS06935 or HMPREF9499_RS13965) or (HMPREF9499_RS06925 or HMPREF9499_RS13955) or (HMPREF9499_RS06940 or HMPREF9499_RS13960) or (HMPREF9499_RS06920 or HMPREF9499_RS16490 or HMPREF9499_RS05830 or HMPREF9499_RS04850 or HMPREF9499_RS09255 or HMPREF9499_RS12945 or HMPREF9499_RS06840 or HMPREF9499_RS03255 or HMPREF9499_RS13940 or HMPREF9499_RS04080)

16. L-alanyl-L-glutamate transport via ABC system
   L-alanyl-L-glutamate [extracellular space] + ATP [cytosol] + H2O [cytosol] → ADP [cytosol] + L-alanyl-L-glutamate [cytosol] + H+ [cytosol] + phosphate [cytosol]
   Genes: (HMPREF9499_RS13965 or HMPREF9499_RS06935) or (HMPREF9499_RS13955 or HMPREF9499_RS06925) or (HMPREF9499_RS13960 or HMPREF9499_RS06940) or (HMPREF9499_RS04080 or HMPREF9499_RS06840 or HMPREF9499_RS13940 or HMPREF9499_RS03255 or HMPREF9499_RS09255 or HMPREF9499_RS04850 or HMPREF9499_RS12945 or HMPREF9499_RS05830 or HMPREF9499_RS16490 or HMPREF9499_RS06920)

17. L-alanylglycine transport via ABC system
   L-alanylglycine [extracellular space] + ATP [cytosol] + H2O [cytosol] → ADP [cytosol] + L-alanylglycine [cytosol] + H+ [cytosol] + phosphate [cytosol]
   Genes: (HMPREF9499_RS06935 or HMPREF9499_RS13965) or (HMPREF9499_RS13955 or HMPREF9499_RS06925) or (HMPREF9499_RS06940 or HMPREF9499_RS13960) or (HMPREF9499_RS05830 or HMPREF9499_RS12945 or HMPREF9499_RS09255 or HMPREF9499_RS04850 or HMPREF9499_RS06920 or HMPREF9499_RS16490 or HMPREF9499_RS04080 or HMPREF9499_RS13940 or HMPREF9499_RS03255 or HMPREF9499_RS06840)

18. L-alanyl-L-histidine transport via ABC system
   L-alanyl-L-histidine [extracellular space] + ATP [cytosol] + H2O [cytosol] → ADP [cytosol] + L-alanyl-L-histidine [cytosol] + H+ [cytosol] + phosphate [cytosol]
   Genes: (HMPREF9499_RS06935 or HMPREF9499_RS13965) or (HMPREF9499_RS06925 or HMPREF9499_RS13955) or (HMPREF9499_RS06940 or HMPREF9499_RS13960) or (HMPREF9499_RS16490 or HMPREF9499_RS06920 or HMPREF9499_RS09255 or HMPREF9499_RS04850 or HMPREF9499_RS12945 or HMPREF9499_RS05830 or HMPREF9499_RS06840 or HMPREF9499_RS03255 or HMPREF9499_RS13940 or HMPREF9499_RS04080)

19. L-alanyl-L-leucine transport via ABC system
   L-alanyl-L-leucine [extracellular space] + ATP [cytosol] + H2O [cytosol] → ADP [cytosol] + L-alanyl-L-leucine [cytosol] + H+ [cytosol] + phosphate [cytosol]
   Genes: (HMPREF9499_RS06935 or HMPREF9499_RS13965) or (HMPREF9499_RS06925 or HMPREF9499_RS13955) or (HMPREF9499_RS06940 or HMPREF9499_RS13960) or (HMPREF9499_RS13940 or HMPREF9499_RS03255 or HMPREF9499_RS06840 or HMPREF9499_RS04080 or HMPREF9499_RS06920 or HMPREF9499_RS16490 or HMPREF9499_RS05830 or HMPREF9499_RS12945 or HMPREF9499_RS04850 or HMPREF9499_RS09255)

20. Transport of Alanine via Pat4
   L-alanine [extracellular space] ⇌ L-alanine [cytosol]
   Genes: 749496.3.1407.peg

21. L-alanyl-L-threonine transport via ABC system
   L-alanyl-L-threonine [extracellular space] + ATP [cytosol] + H2O [cytosol] → ADP [cytosol] + L-alanyl-L-threonine [cytosol] + H+ [cytosol] + phosphate [cytosol]
   Genes: (HMPREF9499_RS13965 or HMPREF9499_RS06935) or (HMPREF9499_RS06925 or HMPREF9499_RS13955) or (HMPREF9499_RS06940 or HMPREF9499_RS13960) or (HMPREF9499_RS06840 or HMPREF9499_RS13940 or HMPREF9499_RS03255 or HMPREF9499_RS04080 or HMPREF9499_RS16490 or HMPREF9499_RS06920 or HMPREF9499_RS04850 or HMPREF9499_RS09255 or HMPREF9499_RS12945 or HMPREF9499_RS05830)

22. Allatoin transport in via proton symport
   Allantoin [extracellular space] + H+ [extracellular space] ⇌ Allantoin [cytosol] + H+ [cytosol]
   Genes: HMPREF9499_RS08105 or (WP_002409214.1 or HMPREF9499_RS16700)

23. arbutin transport via PEP:Pyr PTS
   Arbutin [extracellular space] + Phosphoenolpyruvate [cytosol] → Arbutin 6-phosphate [cytosol] + Pyruvate [cytosol]
   Genes: unknown gene and (HMPREF9499_RS08795 or HMPREF9499_RS06235 or HMPREF9499_RS10700 or HMPREF9499_RS11670) and HMPREF9499_RS04530 and (HMPREF9499_RS10700 or HMPREF9499_RS06235 or HMPREF9499_RS08795 or HMPREF9499_RS11670) and (HMPREF9499_RS11670 or HMPREF9499_RS10700 or HMPREF9499_RS08795 or HMPREF9499_RS06235)

24. L-arabinose transport via ABC system, EC 3.6.3.17
   L-arabinose [extracellular space] + ATP [cytosol] + H2O [cytosol] → ADP [cytosol] + L-arabinose [cytosol] + H+ [cytosol] + phosphate [cytosol]
   Genes: (HMPREF9499_RS16305 and HMPREF9499_RS16300 and HMPREF9499_RS16310) or HMPREF9499_RS14095

25. L-arginine transport via ABC system, EC 3.6.3.21
   L-arginine [extracellular space] + ATP [cytosol] + H2O [cytosol] → ADP [cytosol] + L-arginine [cytosol] + H+ [cytosol] + phosphate [cytosol]
   Genes: 749496.3.2096_30.peg

26. Y+Lat2 Utilized Transport
   L-arginine [extracellular space] + Ornithine [cytosol] ⇌ L-arginine [cytosol] + Ornithine [extracellular space]
   Genes: 749496.3.569.peg

27. L arginine transport in via proton symport
   L-arginine [extracellular space] + H+ [extracellular space] → L-arginine [cytosol] + H+ [cytosol]

28. arsenobetaine transport in via ABC system
   Arsenobetaine [extracellular space] + ATP [cytosol] + H2O [cytosol] → ADP [cytosol] + Arsenobetaine [cytosol] + H+ [cytosol] + phosphate [cytosol]
   Genes: HMPREF9499_RS11465 and HMPREF9499_RS11465 and HMPREF9499_RS11470

29. L-asparagine reversible transport via proton symport
   L-asparagine [extracellular space] + H+ [extracellular space] ⇌ L-asparagine [cytosol] + H+ [cytosol]

30. L-aspartate reversible transport via proton symport
   L-aspartate [extracellular space] + H+ [extracellular space] ⇌ L-aspartate [cytosol] + H+ [cytosol]

31. Calcium transport via proton antiport, irreversible
   calcium(2+) [extracellular space] + H+ [cytosol] → calcium(2+) [cytosol] + H+ [extracellular space]

32. Cob(1)alamin transport via ABC system, EC 3.6.3.33
   ATP [cytosol] + Cob(I)alamin [extracellular space] + H2O [cytosol] → ADP [cytosol] + Cob(I)alamin [cytosol] + H+ [cytosol] + phosphate [cytosol]
   Genes: HMPREF9499_RS08640 and unknown gene and HMPREF9499_RS08645 and HMPREF9499_RS08650

33. Cob(II)alamin transport via ABC system
   ATP [cytosol] + Cob(II)alamin [extracellular space] + H2O [cytosol] → ADP [cytosol] + Cob(II)alamin [cytosol] + H+ [cytosol] + phosphate [cytosol]
   Genes: HMPREF9499_RS08650 and HMPREF9499_RS08645 and HMPREF9499_RS08640

34. cadmium transport out via ABC system, EC 3.6.3.3, 3.6.3.46
   ATP [cytosol] + Cadmium [cytosol] + H2O [cytosol] → ADP [cytosol] + Cadmium [extracellular space] + H+ [cytosol] + phosphate [cytosol]
   Genes: HMPREF9499_RS11550 or HMPREF9499_RS04305 or HMPREF9499_RS13790 or HMPREF9499_RS09450

35. cellobiose transport via PEPPyr PTS
   cellobiose [extracellular space] + Phosphoenolpyruvate [cytosol] → 6-Phospho-beta-D-glucosyl-(1,4)-D-glucose [cytosol] + Pyruvate [cytosol]
   Genes: ((HMPREF9499_RS14520 or HMPREF9499_RS14485 or HMPREF9499_RS09155 or HMPREF9499_RS03960 or HMPREF9499_RS04785 or HMPREF9499_RS10805 or HMPREF9499_RS07010) and HMPREF9499_RS14515) or (HMPREF9499_RS14510 or HMPREF9499_RS07005 or HMPREF9499_RS14480 or HMPREF9499_RS13050)

36. L-cysteinylglycine transport via ABC system
   ATP [cytosol] + L-cysteinylglycine [extracellular space] + H2O [cytosol] → ADP [cytosol] + L-cysteinylglycine [cytosol] + H+ [cytosol] + phosphate [cytosol]
   Genes: (HMPREF9499_RS13965 or HMPREF9499_RS06935) or (HMPREF9499_RS13955 or HMPREF9499_RS06925) or (HMPREF9499_RS06940 or HMPREF9499_RS13960) or (HMPREF9499_RS12945 or HMPREF9499_RS09255 or HMPREF9499_RS04850 or HMPREF9499_RS05830 or HMPREF9499_RS16490 or HMPREF9499_RS06920 or HMPREF9499_RS04080 or HMPREF9499_RS13940 or HMPREF9499_RS03255 or HMPREF9499_RS06840)

37. choline transport via ABC system
   ATP [cytosol] + Choline [extracellular space] + H2O [cytosol] → ADP [cytosol] + Choline [cytosol] + H+ [cytosol] + phosphate [cytosol]
   Genes: HMPREF9499_RS13750 and HMPREF9499_RS13740 and HMPREF9499_RS13755 and HMPREF9499_RS13745

38. Choline ABC transport
   ATP [cytosol] + Choline sulfate [extracellular space] + H2O [cytosol] → ADP [cytosol] + Choline sulfate [cytosol] + H+ [cytosol] + phosphate [cytosol]
   Genes: HMPREF9499_RS13745 and HMPREF9499_RS13740 and HMPREF9499_RS13755 and HMPREF9499_RS13750

39. citrate transport in via proton symport
   Citrate [extracellular space] + H+ [extracellular space] → Citrate [cytosol] + H+ [cytosol]

40. CO2 Transporter via Diffusion
   CO2 [extracellular space] ⇌ CO2 [cytosol]

41. cobalt transport in/out via permease (no H+)
   Co2+ [cytosol] ⇌ Co2+ [extracellular space]
   Genes: HMPREF9499_RS14360

42. L-carnitine transport via ABC system
   ATP [cytosol] + L-Carnitine [extracellular space] + H2O [cytosol] → ADP [cytosol] + L-Carnitine [cytosol] + H+ [cytosol] + phosphate [cytosol]
   Genes: HMPREF9499_RS13750 and HMPREF9499_RS13740 and HMPREF9499_RS13745 and HMPREF9499_RS13755

43. cytosine transport in via proton symport
   cytosine [extracellular space] + H+ [extracellular space] → cytosine [cytosol] + H+ [cytosol]
   Genes: (unknown gene and WP_033656105.1) or HMPREF9499_RS08105

44. Crotono-betaine ABC transport
   ATP [cytosol] + crotonobetaine [extracellular space] + H2O [cytosol] → ADP [cytosol] + crotonobetaine [cytosol] + H+ [cytosol] + phosphate [cytosol]
   Genes: HMPREF9499_RS11465 and HMPREF9499_RS11465 and HMPREF9499_RS11470

45. L-cysteine reversible transport via proton symport
   L-cysteine [extracellular space] + H+ [extracellular space] ⇌ L-cysteine [cytosol] + H+ [cytosol]

46. Gemcitabine (2,2-difluorodeoxycytidine) Purine nucleoside ABC transporter
   ATP [cytosol] + Gemcitabine [extracellular space] + H2O [cytosol] → ADP [cytosol] + Gemcitabine [cytosol] + H+ [cytosol] + phosphate [cytosol]
   Genes: 749496.3.632_22.peg or 749496.3.633_22.peg or 749496.3.634_23.peg or 749496.3.635_24.peg or 749496.3.636_25.peg

47. 2,2-Difluorodeoxyuridine export
   2,2-Difluorodeoxyuridine [cytosol] → 2,2-Difluorodeoxyuridine [extracellular space]
   Genes: 749496.3.632_22.peg or 749496.3.633_22.peg or 749496.3.634_23.peg or 749496.3.635_24.peg or 749496.3.636_25.peg

48. L-Dopa/Dopamine antiport
   L-dopa [extracellular space] + Dopamine [cytosol] ⇌ L-dopa [cytosol] + Dopamine [extracellular space]
   Genes: 749496.3.2310.peg

49. L-Dopa/Dopamine antiport via Na+ and proton
   L-dopa [extracellular space] + Dopamine [cytosol] + H+ [cytosol] + Sodium [extracellular space] ⇌ L-dopa [cytosol] + Dopamine [extracellular space] + H+ [extracellular space] + Sodium [cytosol]
   Genes: 749496.3.2311.peg

50. Deoxyribose transport via ABC system
   ATP [cytosol] + 2-deoxy-D-ribose [extracellular space] + H2O [cytosol] → ADP [cytosol] + 2-deoxy-D-ribose [cytosol] + H+ [cytosol] + phosphate [cytosol]
   Genes: unknown genes and HMPREF9499_RS13535

51. Ethanolamine transport in via proton symport
   Ethanolamine [extracellular space] + H+ [extracellular space] → Ethanolamine [cytosol] + H+ [cytosol]
   Genes: HMPREF9499_RS08740

52. ethanol reversible transport via proton symport
   Ethanol [extracellular space] + H+ [extracellular space] ⇌ Ethanol [cytosol] + H+ [cytosol]

53. 5-fluorocytosine transport via Faciliated Diffusion
   5-Fluorocytosine [extracellular space] ⇌ 5-Fluorocytosine [cytosol]

54. iron (II) transport via ABC system
   ATP [cytosol] + Fe2+ [extracellular space] + H2O [cytosol] → ADP [cytosol] + Fe2+ [cytosol] + H+ [cytosol] + phosphate [cytosol]
   Genes: WP_002397533.1 or HMPREF9499_RS14935

55. iron (III) transport via ABC system, EC 3.6.3.30
   ATP [cytosol] + Fe3+ [extracellular space] + H2O [cytosol] → ADP [cytosol] + Fe3+ [cytosol] + H+ [cytosol] + phosphate [cytosol]

56. Ferrichrome transport via ABC module
   ATP [cytosol] + Ferrichrome [extracellular space] + H2O [cytosol] → ADP [cytosol] + Ferrichrome [cytosol] + H+ [cytosol] + phosphate [cytosol]
   Genes: (HMPREF9499_RS06845 and (HMPREF9499_RS06855 or HMPREF9499_RS06860) and HMPREF9499_RS06850) or (HMPREF9499_RS06430 and unknown genes

57. Folate Transport by ABCa11
   ATP [cytosol] + Folate [cytosol] + H2O [cytosol] → ADP [cytosol] + Folate [extracellular space] + H+ [cytosol] + phosphate [cytosol]
   Genes: 749496.3.2141_25.peg or 749496.3.688_27.peg

58. Folate secretion
   Folate [cytosol] → Folate [extracellular space]

59. formate transport in via proton symport
   Formate [extracellular space] + H+ [extracellular space] ⇌ Formate [cytosol] + H+ [cytosol]
   Genes: HMPREF9499_RS16345 or HMPREF9499_RS09520

60. D-fructose transport via PEP:Pyr PTS
   D-Fructose [extracellular space] + Phosphoenolpyruvate [cytosol] → D-Fructose 1-phosphate [cytosol] + Pyruvate [cytosol]
   Genes: (HMPREF9499_RS09230 or HMPREF9499_RS09220 or HMPREF9499_RS04500) and (HMPREF9499_RS09230 or HMPREF9499_RS09220 or HMPREF9499_RS04500) and HMPREF9499_RS04530 and (HMPREF9499_RS09220 or HMPREF9499_RS09225 or HMPREF9499_RS04500 or HMPREF9499_RS09230) and unknown gene

61. Transport of D-Fructose via Uniport
   D-Fructose [extracellular space] ⇌ D-Fructose [cytosol]

62. Galactitol transport via PEP:Pyr PTS
   galactitol [extracellular space] + Phosphoenolpyruvate [cytosol] → Galactitol 1-phosphate [cytosol] + Pyruvate [cytosol]
   Genes: unknown genes and HMPREF9499_RS04530 and unknown genes

63. D-galactose transport via ABC system, EC 3.6.3.17
   ATP [cytosol] + D-Galactose [extracellular space] + H2O [cytosol] → ADP [cytosol] + D-Galactose [cytosol] + H+ [cytosol] + phosphate [cytosol]

64. D-glucosamine transport via PEP:Pyr PTS
   D-Glucosamine [extracellular space] + Phosphoenolpyruvate [cytosol] → D-Glucosamine 6-phosphate [cytosol] + Pyruvate [cytosol]
   Genes: HMPREF9499_RS04530 and unknown gene

65. gbbtn[c] ABC transport
   ATP [cytosol] + gamma-butyrobetaine [extracellular space] + H2O [cytosol] → ADP [cytosol] + gamma-butyrobetaine [cytosol] + H+ [cytosol] + phosphate [cytosol]
   Genes: HMPREF9499_RS11465 and HMPREF9499_RS11465 and HMPREF9499_RS11470

66. D-gluconate transport via proton symport, reversible
   D-gluconate [extracellular space] + H+ [extracellular space] ⇌ D-gluconate [cytosol] + H+ [cytosol]

67. D-glucose transport via ABC system, EC 3.6.3.17
   ATP [cytosol] + D-glucose [extracellular space] + H2O [cytosol] → ADP [cytosol] + D-glucose [cytosol] + H+ [cytosol] + phosphate [cytosol]
   Genes: (HMPREF9499_RS16305 and HMPREF9499_RS16300 and HMPREF9499_RS16310) or HMPREF9499_RS14095

68. D-glucose transport via PEP:Pyr PTS
   D-glucose [extracellular space] + Phosphoenolpyruvate [cytosol] → D-Glucose 6-phosphate [cytosol] + Pyruvate [cytosol]
   Genes: unknown genes and HMPREF9499_RS12200) or (unknown gene and HMPREF9499_RS04530 and unknown gene and HMPREF9499_RS12200 and unknown gene) or ((HMPREF9499_RS14190 or HMPREF9499_RS05680) and (HMPREF9499_RS14190 or HMPREF9499_RS05680))

69. 4-aminobutyrate/glutamate antiport
   4-Aminobutanoate [cytosol] + L-glutamate [extracellular space] ⇌ 4-Aminobutanoate [extracellular space] + L-glutamate [cytosol]
   Genes: HMPREF9499_RS04575

70. L-glutamate transport via proton symport, reversible
   L-glutamate [extracellular space] + H+ [extracellular space] ⇌ L-glutamate [cytosol] + H+ [cytosol]
   Genes: HMPREF9499_RS10985

71. Glycyl-L-asparagine transport via ABC system
   ATP [cytosol] + Glycyl-L-asparagine [extracellular space] + H2O [cytosol] → ADP [cytosol] + Glycyl-L-asparagine [cytosol] + H+ [cytosol] + phosphate [cytosol]
   Genes: (HMPREF9499_RS06935 or HMPREF9499_RS13965) or (HMPREF9499_RS06925 or HMPREF9499_RS13955) or (HMPREF9499_RS13960 or HMPREF9499_RS06940) or (HMPREF9499_RS05830 or HMPREF9499_RS04850 or HMPREF9499_RS09255 or HMPREF9499_RS12945 or HMPREF9499_RS06920 or HMPREF9499_RS16490 or HMPREF9499_RS04080 or HMPREF9499_RS06840 or HMPREF9499_RS13940 or HMPREF9499_RS03255)

72. Glycyl-L-aspartate transport via ABC system
   ATP [cytosol] + Glycyl-L-aspartate [extracellular space] + H2O [cytosol] → ADP [cytosol] + Glycyl-L-aspartate [cytosol] + H+ [cytosol] + phosphate [cytosol]
   Genes: (HMPREF9499_RS06935 or HMPREF9499_RS13965) or (HMPREF9499_RS13955 or HMPREF9499_RS06925) or (HMPREF9499_RS06940 or HMPREF9499_RS13960) or (HMPREF9499_RS16490 or HMPREF9499_RS06920 or HMPREF9499_RS12945 or HMPREF9499_RS09255 or HMPREF9499_RS04850 or HMPREF9499_RS05830 or HMPREF9499_RS13940 or HMPREF9499_RS03255 or HMPREF9499_RS06840 or HMPREF9499_RS04080)

73. Glycine betaine transport via ABC system
   ATP [cytosol] + glycine betaine [extracellular space] + H2O [cytosol] → ADP [cytosol] + glycine betaine [cytosol] + H+ [cytosol] + phosphate [cytosol]
   Genes: (HMPREF9499_RS11470 and HMPREF9499_RS11465 and HMPREF9499_RS11465) or HMPREF9499_RS15165 or HMPREF9499_RS15170 or HMPREF9499_RS11470

74. Gly-Cys ABC transporter
   ATP [cytosol] + Gly-Cys [extracellular space] + H2O [cytosol] → ADP [cytosol] + Gly-Cys [cytosol] + H+ [cytosol] + phosphate [cytosol]
   Genes: (HMPREF9499_RS13965 or HMPREF9499_RS06935) or (HMPREF9499_RS13955 or HMPREF9499_RS06925) or (HMPREF9499_RS13960 or HMPREF9499_RS06940) or (HMPREF9499_RS16490 or HMPREF9499_RS06920 or HMPREF9499_RS12945 or HMPREF9499_RS04850 or HMPREF9499_RS09255 or HMPREF9499_RS05830 or HMPREF9499_RS13940 or HMPREF9499_RS03255 or HMPREF9499_RS06840 or HMPREF9499_RS04080)

75. Glycerol Transport via Channel
   Glycerol [cytosol] ⇌ Glycerol [extracellular space]
   Genes: HMPREF9499_RS12685 or HMPREF9499_RS15460

76. Glycyl-L-glutamine transport via ABC system
   ATP [cytosol] + Glycyl-L-glutamine [extracellular space] + H2O [cytosol] → ADP [cytosol] + Glycyl-L-glutamine [cytosol] + H+ [cytosol] + phosphate [cytosol]
   Genes: (HMPREF9499_RS13965 or HMPREF9499_RS06935) or (HMPREF9499_RS06925 or HMPREF9499_RS13955) or (HMPREF9499_RS13960 or HMPREF9499_RS06940) or (HMPREF9499_RS04080 or HMPREF9499_RS03255 or HMPREF9499_RS13940 or HMPREF9499_RS06840 or HMPREF9499_RS12945 or HMPREF9499_RS09255 or HMPREF9499_RS04850 or HMPREF9499_RS05830 or HMPREF9499_RS16490 or HMPREF9499_RS06920)

77. Glycyl-L-glutamate transport via ABC system
   ATP [cytosol] + Glycyl-L-glutamate [extracellular space] + H2O [cytosol] → ADP [cytosol] + Glycyl-L-glutamate [cytosol] + H+ [cytosol] + phosphate [cytosol]
   Genes: (HMPREF9499_RS13965 or HMPREF9499_RS06935) or (HMPREF9499_RS13955 or HMPREF9499_RS06925) or (HMPREF9499_RS06940 or HMPREF9499_RS13960) or (HMPREF9499_RS04080 or HMPREF9499_RS06840 or HMPREF9499_RS03255 or HMPREF9499_RS13940 or HMPREF9499_RS09255 or HMPREF9499_RS04850 or HMPREF9499_RS12945 or HMPREF9499_RS05830 or HMPREF9499_RS16490 or HMPREF9499_RS06920)

78. Transport of Glycylleucine by the Apical Pept1 Amino Acid Transporters
   Glycylleucine [extracellular space] + H+ [extracellular space] → Glycylleucine [cytosol] + H+ [cytosol]
   Genes: (HMPREF9499_RS13965 or HMPREF9499_RS06935) or (HMPREF9499_RS13955 or HMPREF9499_RS06925) or (HMPREF9499_RS13960 or HMPREF9499_RS06940) or (HMPREF9499_RS06920 or HMPREF9499_RS16490 or HMPREF9499_RS05830 or HMPREF9499_RS12945 or HMPREF9499_RS09255 or HMPREF9499_RS04850 or HMPREF9499_RS13940 or HMPREF9499_RS03255 or HMPREF9499_RS06840 or HMPREF9499_RS04080)

79. Glycyl-L-methionine transport via ABC system
   ATP [cytosol] + Glycyl-L-methionine [extracellular space] + H2O [cytosol] → ADP [cytosol] + Glycyl-L-methionine [cytosol] + H+ [cytosol] + phosphate [cytosol]
   Genes: (HMPREF9499_RS13965 or HMPREF9499_RS06935) or (HMPREF9499_RS13955 or HMPREF9499_RS06925) or (HMPREF9499_RS13960 or HMPREF9499_RS06940) or (HMPREF9499_RS06920 or HMPREF9499_RS16490 or HMPREF9499_RS05830 or HMPREF9499_RS04850 or HMPREF9499_RS09255 or HMPREF9499_RS12945 or HMPREF9499_RS06840 or HMPREF9499_RS03255 or HMPREF9499_RS13940 or HMPREF9499_RS04080)